One subsystem of filtered-Reactions.tbl (DriesClose/Validation-PaRMMoSaHN), a genome-scale metabolic model of an organism or community that the file does not name: 9 reactions and 4 genes.

reaction | equation | compartment | EC | gene rule | PMID
L-Tryptophan:2-oxoglutarate aminotransferase | 2-Oxoglutarate + L-Tryptophan <=> L-Glutamate + Indolepyruvate | cytosol | 2.6.1.1, 2.6.1.57, 2.6.1.27 | BCPNCO_02110 or BCPNCO_09390 | -
5-Hydroxy-L-tryptophan:2-oxoglutarate aminotransferase | 2-Oxoglutarate + 5-Hydroxy-L-tryptophan <=> L-Glutamate + 5-Hydroxyindolepyruvate | cytosol | 2.6.1.1, 2.6.1.57, 2.6.1.27 | BCPNCO_02110 or BCPNCO_09390 | -
Indolelactate:NAD+ oxidoreductase | NAD + Indolelactate <=> H+ + NADH + Indolepyruvate | cytosol | 1.1.1.110, 1.1.1.222 | BCPNCO_08010 or BCPNCO_13810 | -
Phenyllactate:NAD+ oxidoreductase | NAD + PLCT <=> H+ + NADH + Phenylpyruvate | cytosol | 1.1.1.110, 1.1.1.222 | BCPNCO_08010 or BCPNCO_13810 | -
Phenyllactate:NADP+ oxidoreductase | NADP + PLCT <=> H+ + NADPH + Phenylpyruvate | cytosol | 1.1.1.110, 1.1.1.222 | BCPNCO_08010 or BCPNCO_13810 | -
4-hydroxyphenyllactate:NAD+ oxidoreductase | NAD + HPL <=> H+ + NADH + p-hydroxyphenylpyruvate | cytosol | 1.1.1.110, 1.1.1.222 | BCPNCO_08010 or BCPNCO_13810 | -
(R)-3-(4-hydroxyphenyl)lactate:NAD+ 2-oxidoreductase | NAD + (R)-3-(4-Hydroxyphenyl)lactate <=> H+ + NADH + p-hydroxyphenylpyruvate | cytosol | 1.1.1.110, 1.1.1.222 | BCPNCO_08010 or BCPNCO_13810 | -
4-Hydroxyphenyllactate:NADP+ oxidoreductase | NADP + HPL <=> H+ + NADPH + p-hydroxyphenylpyruvate | cytosol | 1.1.1.110, 1.1.1.222 | BCPNCO_08010 or BCPNCO_13810 | -
(R)-3-(4-hydroxyphenyl)lactate:NADP+ 2-oxidoreductase | NADP + (R)-3-(4-Hydroxyphenyl)lactate <=> H+ + NADPH + p-hydroxyphenylpyruvate | cytosol | 1.1.1.110, 1.1.1.222 | BCPNCO_08010 or BCPNCO_13810 | -

Subsystem: L-tryptophan degradation IV (via indole-3-lactate)